One subsystem of Path2Models BMID000000140595, a genome-scale metabolic model of Desulfovibrio vulgaris (strain Miyazaki F / DSM 19637): 43 reactions and 12 genes.
The model assigns no subsystems; reactions are grouped by the KEGG pathway of their KEGG reaction, so a group may be only a fragment of its pathway. Arrows are two-way because the pipeline did not curate directions.

1. R07765, EC 1.3.1.93
   H(+) + NADH(2-) + (2E)-Octadecenoyl-[acp] ⇌ Octadecanoyl-[acyl-carrier protein] + NAD(+)  (intracellular)
   Genes: DvMF_2816

2. Hexadecanoyl-[acyl-carrier protein]:malonyl-CoA C-acyltransferase(decarboxylating, oxoacyl- and enoyl-reducing), EC 1.3.1.9, 2.3.1.86
   H(+) + NADH(2-) + trans-Hexadec-2-enoyl-[acp] ⇌ NAD(+) + palmitoyl-[acyl-carrier protein]  (intracellular)
   Genes: DvMF_2816

3. R07762, EC 2.3.1.179, 2.3.1.199, 2.3.1.41
   CO(2) + 3-Oxostearoyl-[acp] + holo-[acyl-carrier protein] ⇌ carboxyacetyl-[acyl-carrier protein] + palmitoyl-[acyl-carrier protein]  (intracellular)
   Genes: DvMF_3098 or DvMF_1006

4. Hexadecanoyl-[acyl-carrier protein:malonyl-CoA C-acyltransferase(decarboxylating, oxoacyl- and enoyl-reducing and thioester-hydrolysing), EC 1.3.1.10, 2.3.1.85
   H(+) + trans-Hexadec-2-enoyl-[acp] + NADPH ⇌ NADP(+) + palmitoyl-[acyl-carrier protein]  (intracellular)
   Genes: DvMF_2816

5. R07763, EC 1.1.1.100
   H(+) + 3-Oxostearoyl-[acp] + NADPH ⇌ 3-Hydroxyoctadecanoyl-[acp] + NADP(+)  (intracellular)
   Genes: DvMF_1004 or DvMF_2858 or DvMF_3100

6. R07764, EC 4.2.1.134
   H2O + (2E)-Octadecenoyl-[acp] ⇌ 3-Hydroxyoctadecanoyl-[acp]  (intracellular)
   Genes: DvMF_3000

7. (3R)-3-Hydroxypalmitoyl-[acyl-carrier-protein]:NADP+ oxidoreductase, EC 1.1.1.100, 2.3.1.85, 2.3.1.86
   H(+) + 3-oxopalmitoyl-[acyl-carrier protein] + NADPH ⇌ (3R)-3-Hydroxypalmitoyl-[acyl-carrier protein] + NADP(+)  (intracellular)
   Genes: DvMF_1004 or DvMF_2858 or DvMF_3100

8. (3R)-3-Hydroxypalmitoyl-[acyl-carrier-protein] hydro-lyase, EC 2.3.1.85, 2.3.1.86, 4.2.1.59, 4.2.1.61
   H2O + trans-Hexadec-2-enoyl-[acp] ⇌ (3R)-3-Hydroxypalmitoyl-[acyl-carrier protein]  (intracellular)
   Genes: DvMF_3000

9. (3R)-3-Hydroxytetradecanoyl-[acyl-carrier-protein]:NADP+ oxidoreductase, EC 1.1.1.100, 2.3.1.85, 2.3.1.86
   H(+) + 3-Oxotetradecanoyl-[acp] + NADPH ⇌ (3R)-3-Hydroxytetradecanoyl-[acyl-carrier protein] + NADP(+)  (intracellular)
   Genes: DvMF_1004 or DvMF_2858 or DvMF_3100

10. (3R)-3-Hydroxypalmitoyl-[acyl-carrier-protein] hydro-lyase, EC 2.3.1.85, 2.3.1.86, 4.2.1.59, 4.2.1.61
   H2O + trans-Tetradec-2-enoyl-[acp] ⇌ (3R)-3-Hydroxytetradecanoyl-[acyl-carrier protein]  (intracellular)
   Genes: DvMF_3000

11. (3R)-3-Hydroxydodecanoyl-[acyl-carrier-protein]:NADP+ oxidoreductase, EC 1.1.1.100, 2.3.1.85, 2.3.1.86
   H(+) + 3-Oxododecanoyl-[acp] + NADPH ⇌ (R)-3-Hydroxydodecanoyl-[acp] + NADP(+)  (intracellular)
   Genes: DvMF_1004 or DvMF_2858 or DvMF_3100

12. (3R)-3-Hydroxybutanoyl-[acyl-carrier-protein] hydro-lyase, EC 2.3.1.85, 2.3.1.86, 4.2.1.58, 4.2.1.59, 4.2.1.60, 4.2.1.61
   H2O + trans-Dodec-2-enoyl-[acp] ⇌ (R)-3-Hydroxydodecanoyl-[acp]  (intracellular)
   Genes: DvMF_3000

13. (3R)-3-Hydroxydecanoyl-[acyl-carrier-protein]:NADP+ oxidoreductase, EC 1.1.1.100, 2.3.1.85, 2.3.1.86
   H(+) + 3-Oxodecanoyl-[acp] + NADPH ⇌ (3R)-3-Hydroxydecanoyl-[acyl-carrier protein] + NADP(+)  (intracellular)
   Genes: DvMF_1004 or DvMF_2858 or DvMF_3100

14. (3R)-3-Hydroxybutanoyl-[acyl-carrier-protein] hydro-lyase, EC 2.3.1.85, 2.3.1.86, 4.2.1.58, 4.2.1.59, 4.2.1.60, 4.2.1.61
   H2O + trans-Dec-2-enoyl-[acp] ⇌ (3R)-3-Hydroxydecanoyl-[acyl-carrier protein]  (intracellular)
   Genes: DvMF_3000

15. (3R)-3-Hydroxyoctanoyl-[acyl-carrier-protein]:NADP+ oxidoreductase, EC 1.1.1.100, 2.3.1.85, 2.3.1.86
   H(+) + 3-Oxooctanoyl-[acp] + NADPH ⇌ (3R)-3-Hydroxyoctanoyl-[acyl-carrier protein] + NADP(+)  (intracellular)
   Genes: DvMF_1004 or DvMF_2858 or DvMF_3100

16. (3R)-3-Hydroxybutanoyl-[acyl-carrier-protein] hydro-lyase, EC 2.3.1.85, 2.3.1.86, 4.2.1.58, 4.2.1.59, 4.2.1.61
   H2O + trans-Oct-2-enoyl-[acp] ⇌ (3R)-3-Hydroxyoctanoyl-[acyl-carrier protein]  (intracellular)
   Genes: DvMF_3000

17. (3R)-3-Hydroxyhexanoyl-[acyl-carrier-protein]:NADP+ oxidoreductase, EC 1.1.1.100, 2.3.1.85, 2.3.1.86
   H(+) + 3-Oxohexanoyl-[acp] + NADPH ⇌ (R)-3-Hydroxyhexanoyl-[acp] + NADP(+)  (intracellular)
   Genes: DvMF_1004 or DvMF_2858 or DvMF_3100

18. (3R)-3-Hydroxybutanoyl-[acyl-carrier-protein] hydro-lyase, EC 2.3.1.85, 2.3.1.86, 4.2.1.58, 4.2.1.59
   H2O + trans-Hex-2-enoyl-[acp] ⇌ (R)-3-Hydroxyhexanoyl-[acp]  (intracellular)
   Genes: DvMF_3000

19. (3R)-3-Hydroxybutanoyl-[acyl-carrier protein]:NADP+ oxidoreductase, EC 1.1.1.100, 2.3.1.85, 2.3.1.86
   H(+) + acetoacetyl-[acyl-carrier protein] + NADPH ⇌ NADP(+) + (3R)-3-Hydroxybutanoyl-[acyl-carrier protein]  (intracellular)
   Genes: DvMF_1004 or DvMF_2858 or DvMF_3100

20. (3R)-3-Hydroxybutanoyl-[acyl-carrier-protein] hydro-lyase, EC 4.2.1.58, 4.2.1.59
   H2O + But-2-enoyl-[acyl-carrier protein] ⇌ (3R)-3-Hydroxybutanoyl-[acyl-carrier protein]  (intracellular)
   Genes: DvMF_3000

21. Tetradecanoyl-[acyl-carrier protein]:malonyl-CoA C-acyltransferase(decarboxylating, oxoacyl- and enoyl-reducing and thioester-hydrolysing), EC 1.3.1.10, 2.3.1.85
   H(+) + trans-Tetradec-2-enoyl-[acp] + NADPH ⇌ NADP(+) + myristoyl-[acyl-carrier protein]  (intracellular)
   Genes: DvMF_2816

22. Tetradecanoyl-[acyl-carrier protein]:malonyl-[acyl-carrier-protein] C-acyltransferase (decarboxylating), EC 2.3.1.179, 2.3.1.180, 2.3.1.41, 2.3.1.85, 2.3.1.86
   CO(2) + 3-oxopalmitoyl-[acyl-carrier protein] + holo-[acyl-carrier protein] ⇌ carboxyacetyl-[acyl-carrier protein] + myristoyl-[acyl-carrier protein]  (intracellular)
   Genes: DvMF_3098 or DvMF_1006

23. Acyl-[acyl-carrier-protein]:malonyl-[acyl-carrier-protein] C-acyltransferase (decarboxylating), EC 2.3.1.179, 2.3.1.180, 2.3.1.41, 2.3.1.85, 2.3.1.86
   acetyl-[acyl-carrier protein] + carboxyacetyl-[acyl-carrier protein] ⇌ acetoacetyl-[acyl-carrier protein] + CO(2) + holo-[acyl-carrier protein]  (intracellular)
   Genes: DvMF_3101 or DvMF_1006 or DvMF_3098

24. acetyl-CoA:[acyl-carrier-protein] S-acetyltransferase, EC 2.3.1.179, 2.3.1.180, 2.3.1.38, 2.3.1.41, 2.3.1.85, 2.3.1.86
   CoA + acetyl-[acyl-carrier protein] ⇌ acetyl-CoA(4-) + holo-[acyl-carrier protein]  (intracellular)
   Genes: DvMF_3101

25. dodecanoyl-[acyl-carrier-protein]:malonyl-[acyl-carrier-protein] C-acyltransferase (decarboxylating), EC 2.3.1.179, 2.3.1.180, 2.3.1.41, 2.3.1.85, 2.3.1.86
   CO(2) + 3-Oxotetradecanoyl-[acp] + holo-[acyl-carrier protein] ⇌ carboxyacetyl-[acyl-carrier protein] + a dodecanoyl-[acp]  (intracellular)
   Genes: DvMF_3098 or DvMF_1006

26. Dodecanoyl-[acyl-carrier protein]:malonyl-CoA C-acyltransferase(decarboxylating, oxoacyl- and enoyl-reducing), EC 1.3.1.9, 2.3.1.86
   H(+) + NADH(2-) + trans-Dodec-2-enoyl-[acp] ⇌ a dodecanoyl-[acp] + NAD(+)  (intracellular)
   Genes: DvMF_2816

27. Dodecanoyl-[acyl-carrier protein]: malonyl-CoA C-acyltransferase(decarboxylating, oxoacyl- and enoyl-reducing and thioester-hydrolysing), EC 1.3.1.10, 2.3.1.85
   H(+) + trans-Dodec-2-enoyl-[acp] + NADPH ⇌ NADP(+) + a dodecanoyl-[acp]  (intracellular)
   Genes: DvMF_2816

28. Decanoyl-[acyl-carrier protein]:malonyl-CoA C-acyltransferase(decarboxylating, oxoacyl- and enoyl-reducing and thioester-hydrolysing), EC 1.3.1.10, 2.3.1.85
   H(+) + trans-Dec-2-enoyl-[acp] + NADPH ⇌ decanoyl-[acyl-carrier protein] + NADP(+)  (intracellular)
   Genes: DvMF_2816

29. Decanoyl-[acyl-carrier protein]:malonyl-[acyl-carrier-protein] C-acyltransferase (decarboxylating), EC 2.3.1.179, 2.3.1.180, 2.3.1.41, 2.3.1.85, 2.3.1.86
   CO(2) + 3-Oxododecanoyl-[acp] + holo-[acyl-carrier protein] ⇌ decanoyl-[acyl-carrier protein] + carboxyacetyl-[acyl-carrier protein]  (intracellular)
   Genes: DvMF_3098 or DvMF_1006

30. Decanoyl-[acyl-carrier protein]:malonyl-CoA C-acyltransferase(decarboxylating, oxoacyl- and enoyl-reducing), EC 1.3.1.9, 2.3.1.86
   H(+) + NADH(2-) + trans-Dec-2-enoyl-[acp] ⇌ decanoyl-[acyl-carrier protein] + NAD(+)  (intracellular)
   Genes: DvMF_2816

31. Tetradecanoyl-[acyl-carrier protein]:malonyl-CoA C-acyltransferase(decarboxylating, oxoacyl- and enoyl-reducing), EC 1.3.1.9, 2.3.1.86
   H(+) + NADH(2-) + trans-Tetradec-2-enoyl-[acp] ⇌ myristoyl-[acyl-carrier protein] + NAD(+)  (intracellular)
   Genes: DvMF_2816

32. Octanoyl-[acyl-carrier protein]:malonyl-CoA C-acyltransferase(decarboxylating, oxoacyl- and enoyl-reducing), EC 1.3.1.9, 2.3.1.86
   H(+) + NADH(2-) + trans-Oct-2-enoyl-[acp] ⇌ NAD(+) + octanoyl-[acyl-carrier protein]  (intracellular)
   Genes: DvMF_2816

33. Hexanoyl-[acyl-carrier protein]:malonyl-CoA C-acyltransferase(decarboxylating, oxoacyl- and enoyl-reducing), EC 1.3.1.9, 2.3.1.86
   H(+) + NADH(2-) + trans-Hex-2-enoyl-[acp] ⇌ Hexanoyl-[acp] + NAD(+)  (intracellular)
   Genes: DvMF_2816

34. hexanoyl-[acyl-carrier protein]:malonyl-[acyl-carrier-protein] C-acyltransferase (decarboxylating), EC 2.3.1.179, 2.3.1.180, 2.3.1.41, 2.3.1.85, 2.3.1.86
   CO(2) + 3-Oxooctanoyl-[acp] + holo-[acyl-carrier protein] ⇌ carboxyacetyl-[acyl-carrier protein] + Hexanoyl-[acp]  (intracellular)
   Genes: DvMF_3098 or DvMF_1006

35. Hexanoyl-[acyl-carrier protein]:oxoacyl- and enoyl-reducing and thioester-hydrolysing), EC 1.3.1.10, 2.3.1.85
   H(+) + trans-Hex-2-enoyl-[acp] + NADPH ⇌ Hexanoyl-[acp] + NADP(+)  (intracellular)
   Genes: DvMF_2816

36. Octanoyl-[acyl-carrier protein]:malonyl-CoA C-acyltransferase(decarboxylating, oxoacyl- and enoyl-reducing and thioester-hydrolysing), EC 1.3.1.10, 2.3.1.85
   H(+) + trans-Oct-2-enoyl-[acp] + NADPH ⇌ NADP(+) + octanoyl-[acyl-carrier protein]  (intracellular)
   Genes: DvMF_2816

37. Butyryl-[acyl-carrier protein]:malonyl-CoA C-acyltransferase(decarboxylating, oxoacyl- and enoyl-reducing and thioester-hydrolysing), EC 1.3.1.10
   H(+) + But-2-enoyl-[acyl-carrier protein] + NADPH ⇌ Butyryl-[acp] + NADP(+)  (intracellular)
   Genes: DvMF_2816

38. butyryl-[acyl-carrier protein]:malonyl-[acyl-carrier-protein] C-acyltransferase (decarboxylating), EC 2.3.1.179, 2.3.1.180, 2.3.1.41, 2.3.1.85, 2.3.1.86
   CO(2) + 3-Oxohexanoyl-[acp] + holo-[acyl-carrier protein] ⇌ carboxyacetyl-[acyl-carrier protein] + Butyryl-[acp]  (intracellular)
   Genes: DvMF_3098 or DvMF_1006

39. Butyryl-[acyl-carrier protein]:malonyl-CoA C-acyltransferase(decarboxylating, oxoacyl- and enoyl-reducing), EC 1.3.1.9, 2.3.1.86
   H(+) + NADH(2-) + But-2-enoyl-[acyl-carrier protein] ⇌ Butyryl-[acp] + NAD(+)  (intracellular)
   Genes: DvMF_2816

40. Octanoyl-[acyl-carrier protein]:malonyl-[acyl-carrier-protein] C-acyltransferase (decarboxylating), EC 2.3.1.179, 2.3.1.180, 2.3.1.41, 2.3.1.85, 2.3.1.86
   CO(2) + 3-Oxodecanoyl-[acp] + holo-[acyl-carrier protein] ⇌ carboxyacetyl-[acyl-carrier protein] + octanoyl-[acyl-carrier protein]  (intracellular)
   Genes: DvMF_3098 or DvMF_1006

41. Malonyl-CoA:[acyl-carrier-protein] S-malonyltransferase, EC 2.3.1.0, 2.3.1.39, 2.3.1.85, 2.3.1.86
   CoA + carboxyacetyl-[acyl-carrier protein] ⇌ malonyl-CoA(5-) + holo-[acyl-carrier protein]  (intracellular)
   Genes: DvMF_0849

42. Acetyl-CoA:carbon-dioxide ligase (ADP-forming), EC 6.4.1.2
   H(+) + malonyl-CoA(5-) + ADP + phosphate ⇌ acetyl-CoA(4-) + ATP + bicarbonate  (intracellular)
   Genes: DvMF_0816

43. Palmitate:CoA ligase (AMP-forming), EC 6.2.1.12, 6.2.1.3
   diphosphate(3-) + AMP + palmitoyl-CoA ⇌ palmitate + CoA + ATP  (intracellular)
   Genes: DvMF_0256 or DvMF_2243

Genes: DvMF_2816, DvMF_3000, DvMF_3098, DvMF_1006, DvMF_1004, DvMF_2858, DvMF_3100, DvMF_3101, DvMF_0849, DvMF_0256, DvMF_2243, DvMF_0816

Subsystem: Fatty acid biosynthesis